Plant polysaccharide degradation in Bifidobacterium animalis lactis V9
Subsystem of AGORA2 Bifidobacterium animalis lactis V9, a genome-scale metabolic model of Bifidobacterium animalis lactis V9, version 2.01. It holds 5 reactions and 4 genes.

1. arabinotriose arabinosidase (ARABASE3e), EC 3.2.1.55
   Arabinotriose + 2 H2O -> 3 L-arabinose  (extracellular space)
   Genes: 573236.5.peg.64

2. a-galactosidase (melibiose) (GALS3), EC 3.2.1.22
   H2O + Melibiose -> D-Galactose + D-glucose  (cytosol)
   Genes: 573236.5.peg.1539 or 573236.5.peg.1598

3. a-galactosidase (stachyose) (STYSGH), EC 3.2.1.22
   H2O + Stachyose <-> D-Galactose + Raffinose  (cytosol)
   Genes: 573236.5.peg.1539 or 573236.5.peg.1598

4. Raffinose galactohydrolase (RAFGH), EC 3.2.1.22
   H2O + Raffinose -> D-Galactose + Sucrose  (cytosol)
   Genes: 573236.5.peg.1539 or 573236.5.peg.1598

5. sucrose hydrolyzing enzyme (SUCR), EC 3.2.1.26
   H2O + Sucrose -> D-Fructose + D-glucose  (cytosol)
   Genes: 573236.5.peg.1590